One subsystem of AGORA2 Lactobacillus johnsonii DPC 6026, a genome-scale metabolic model of Lactobacillus johnsonii DPC 6026, version 2.01: 12 reactions and 10 genes.
Reactions are grouped by the subsystem they have in other AGORA2 strains.

1. acetaldehyde dehydrogenase (acetylating), EC 1.2.1.10
   Acetaldehyde + CoA + NAD+ <-> Acetyl-CoA + H+ + NADH  (cytoplasm)
   Genes: 909954.6.peg.1596

2. phosphotransacetylase, EC 2.3.1.8
   Acetyl-CoA + phosphate <-> Acetyl phosphate + CoA  (cytoplasm)
   Genes: 909954.6.peg.1332

3. acetate kinase, EC 2.7.2.1
   Acetate + ATP <-> Acetyl phosphate + ADP  (cytoplasm)
   Genes: 909954.6.peg.1304 or 909954.6.peg.499

4. alcohol dehydrogenase (glycerol), EC 1.1.1.1
   D-Glyceraldehyde + H+ + NADH <-> Glycerol + NAD+  (cytoplasm)
   Genes: 909954.6.peg.1596 or 909954.6.peg.1083

5. D-Lactate dehydrogenase irreversible, EC 1.1.2.4, 1.1.2.5
   2 Ferricytochrome c + D-lactate -> 2 Ferrocytochrome C + 2 H+ + Pyruvate  (cytoplasm)
   Genes: 909954.6.peg.70

6. D-Lactate Dehydrogenase, EC 1.1.1.28
   D-lactate + NAD+ <-> H+ + NADH + Pyruvate  (cytoplasm)
   Genes: 909954.6.peg.70

7. pyruvate oxidase, EC 1.2.3.3
   H+ + O2 + phosphate + Pyruvate -> Acetyl phosphate + CO2 + Hydrogen peroxide  (cytoplasm)
   Genes: 909954.6.peg.1869

8. D-lactate dehydrogenase, EC 1.1.2.4
   D-lactate + Ubiquinone-8 -> Pyruvate + Ubiquinol-8  (cytoplasm)
   Genes: 909954.6.peg.70

9. L-Lactate dehydrogenase, irreversible
   2 Ferricytochrome c + L-lactate -> 2 Ferrocytochrome C + 2 H+ + Pyruvate  (cytoplasm)
   Genes: 909954.6.peg.306 or 909954.6.peg.878

10. L-Lactate dehydrogenase (ubiquinone), EC 1.1.2.3
   L-lactate + Ubiquinone-8 -> Pyruvate + Ubiquinol-8  (cytoplasm)
   Genes: 909954.6.peg.306 or 909954.6.peg.878

11. L-Lactate dehydrogenase (menaquinone), EC 1.1.2.3
   L-lactate + Menaquinone 8 -> Menaquinol 8 + Pyruvate  (cytoplasm)
   Genes: 909954.6.peg.306 or 909954.6.peg.878

12. phosphoenolpyruvate carboxylase, reversible, EC 4.1.1.31
   H+ + Oxaloacetate + phosphate <-> CO2 + H2O + Phosphoenolpyruvate  (cytoplasm)
   Genes: 909954.6.peg.948

Subsystem: Pyruvate metabolism